# Secondary bile acid biosynthesis - Psychrobacter sp. P11G5
KEGG pathway psyg00121
Organism: Psychrobacter sp. P11G5 (Prokaryotes > Bacteria > other Gammaproteobacteria > Psychrobacter)
Genes are placed on KEGG's reference pathway by orthology. The organism may not use every step.
Class: Metabolism > Lipid metabolism

[Genes]
AK825_11820: 7-alpha-hydroxysteroid dehydrogenase [K00076; EC 1.1.1.159]
